Path2Models BMID000000140821: Aminobenzoate degradation
Organism: Alkaliphilus oremlandii (strain OhILAs)
8 reactions and 5 genes.
The model assigns no subsystems; reactions are grouped by the KEGG pathway of their KEGG reaction, so a group may be only a fragment of its pathway. Arrows are two-way because the pipeline did not curate directions.

1. 4-Nitrophenyl phosphate phosphohydrolase, EC 3.1.3.1, 3.1.3.2, 3.1.3.41
   H2O + 4-nitrophenyl phosphate <-> H(+) + 4-nitrophenolate + phosphate  (intracellular)
   Genes: Clos_0143

2. 3-hydroxy-5-oxohexanoyl-CoA:acetate CoA-transferase, EC 2.8.3.-, 2.8.3.8
   acetate + 3-hydroxy-5- oxohexanoyl-CoA <-> acetyl-CoA(4-) + 3-hydroxy-5-oxohexanoate  (intracellular)
   Genes: Clos_2360 or Clos_2361

3. R07831, EC 3.7.1.-
   H2O + Dihydrophloroglucinol <-> H(+) + 3-hydroxy-5-oxohexanoate  (intracellular)

4. R07833, EC 2.3.1.-
   CoA + 3-hydroxy-5- oxohexanoyl-CoA <-> acetyl-CoA(4-) + (S)-3-hydroxybutanoyl-CoA(4-)  (intracellular)

5. (S)-3-Hydroxybutanoyl-CoA hydro-lyase, EC 4.2.1.-, 4.2.1.116, 4.2.1.17, 4.2.1.55
   H2O + crotonoyl-CoA(4-) <-> (S)-3-hydroxybutanoyl-CoA(4-)  (intracellular)
   Genes: Clos_0165 or MetaCyc_GHBG_180_MONOMER

6. Gallate carboxy-lyase, EC 4.1.1.59
   H(+) + gallate <-> CO(2) + pyrogallol  (intracellular)

7. 1,2,3,5-Tetrahydroxybenzene:1,2,3-trihydroxybenzene hydroxytransferase, EC 1.97.1.2
   pyrogallol + 1,2,3,5-tetrahydroxybenzene <-> phloroglucinol + 1,2,3,5-tetrahydroxybenzene  (intracellular)

8. dihydrophloroglucinol:NADP+ oxidoreductase, EC 1.3.1.57
   H(+) + phloroglucinol + NADPH <-> Dihydrophloroglucinol + NADP(+)  (intracellular)

Genes: Clos_0143, Clos_2360, Clos_2361, Clos_0165, MetaCyc_GHBG_180_MONOMER